Transport, Outer Membrane in Escherichia coli (genome 562.59071)
Subsystem of BiGGr 562_59071, a genome-scale metabolic model of Escherichia coli (genome 562.59071). It holds 39 reactions and 21 genes.
The model file names no subsystems; reactions are grouped by the subsystem or pathway that their identifiers have in BiGG, VMH, KEGG or MetaCyc, so a group may be only a fragment of its pathway.

reaction | equation | compartment | EC | gene rule | PMID
Guanine transport via diffusion (extracellular to periplasm) | guanine [extracellular space] ⇌ guanine [periplasm] | several | - | OMCLBPEP_02919 | -
inosine transport via diffusion (extracellular to periplasm) | inosine [extracellular space] ⇌ inosine [periplasm] | several | - | OMCLBPEP_02919 | -
maltoseMaltotriose transport via diffusion (extracellular to periplasm) irreversible | maltose [extracellular space] → maltose [periplasm] | several | - | OMCLBPEP_04574 | -
deoxyuridine transport via diffusion (extracellular to periplasm) | 2'-deoxyuridine [extracellular space] ⇌ 2'-deoxyuridine [periplasm] | several | - | OMCLBPEP_02919 | -
aerobactin secretion (to extracellular) | aerobactinate(3-) [periplasm] + hydron [periplasm] → aerobactinate(3-) [extracellular space] + hydron [cytosol] | several | - | - | -
uridine transport via diffusion (extracellular to periplasm) | uridine [extracellular space] ⇌ uridine [periplasm] | several | - | OMCLBPEP_02919 | -
protoheme transport irreversible out via diffusion (periplasm to extracellular) | ferroheme b(2-) [periplasm] → ferroheme b(2-) [extracellular space] | several | - | - | -
Fatty acid (dodecanoate) transport via facilitated irreversible diffusion (extracellular to periplasm) | dodecanoate [extracellular space] → dodecanoate [periplasm] | several | - | OMCLBPEP_01539 | -
Tetradecanoate transport via facilitated irreversible diffusion (extracellular to periplasm) | tetradecanoate [extracellular space] → tetradecanoate [periplasm] | several | - | OMCLBPEP_01539 | -
Hexadecanoate transport via facilitated irreversible diffusion (extracellular to periplasm) | hexadecanoate [extracellular space] → hexadecanoate [periplasm] | several | - | OMCLBPEP_01539 | -
Octadecanoate transport via facilitated irreversible diffusion (extracellular to periplasm) | octadecanoate [extracellular space] → octadecanoate [periplasm] | several | - | OMCLBPEP_01539 | -
Octadecenoate (n-C18:1) transport via facilitated irreversible diffusion (extracellular to periplasm) | oleate [extracellular space] → oleate [periplasm] | several | - | OMCLBPEP_01539 | -
adenosine transport via diffusion (extracellular to periplasm) | adenosine [extracellular space] ⇌ adenosine [periplasm] | several | - | OMCLBPEP_02919 | -
deoxyadenosine transport via diffusion (extracellular to periplasm) | 2'-deoxyadenosine [extracellular space] ⇌ 2'-deoxyadenosine [periplasm] | several | - | OMCLBPEP_02919 | -
deoxycytidine transport via diffusion (extracellular to periplasm) | 2'-deoxycytidine [extracellular space] ⇌ 2'-deoxycytidine [periplasm] | several | - | OMCLBPEP_02919 | -
N-acetylneuraminate transport via diffusion (extracellular to periplasm) | N-acetyl-beta-neuraminate [extracellular space] ⇌ N-acetyl-beta-neuraminate [periplasm] | several | - | OMCLBPEP_02453 or OMCLBPEP_03498 or OMCLBPEP_01654 | -
copper transport out via proton antiport | copper(1+) [cytosol] + hydron [extracellular space] → copper(1+) [extracellular space] + hydron [cytosol] | several | - | OMCLBPEP_03058 and OMCLBPEP_03060 and OMCLBPEP_03059 and OMCLBPEP_03061 | -
Tetradecenoate transport via facilitated irreversible diffusion (extracellular to periplasm) | myristoleate [extracellular space] → myristoleate [periplasm] | several | - | OMCLBPEP_01539 | -
Hexadecenoate transport via facilitated irreversible diffusion (extracellular to periplasm) | palmitoleate [extracellular space] → palmitoleate [periplasm] | several | - | OMCLBPEP_01539 | -
myo-inositol phosphate transport via diffusion (extracellular to periplasm) | myo-inositol hexakisphosphate(12-) [extracellular space] → myo-inositol hexakisphosphate(12-) [periplasm] | several | - | - | -
Chloramphenicol transport via TolC system | chloramphenicol [periplasm] + hydron [periplasm] → chloramphenicol [extracellular space] + hydron [cytosol] | several | - | (OMCLBPEP_02973 and OMCLBPEP_00684 and OMCLBPEP_01425) or (OMCLBPEP_02973 and OMCLBPEP_00684 and OMCLBPEP_02972) | -
Minocycline transport via TolC system | hydron [periplasm] + minocycline zwitterion [periplasm] → hydron [cytosol] + minocycline zwitterion [extracellular space] | several | - | (OMCLBPEP_02973 and OMCLBPEP_00684 and OMCLBPEP_01425) or (OMCLBPEP_02973 and OMCLBPEP_00684 and OMCLBPEP_02972) | -
Doxorubicin transport via TolC system | doxorubicin [periplasm] + hydron [periplasm] → doxorubicin [extracellular space] + hydron [cytosol] | several | - | (OMCLBPEP_02973 and OMCLBPEP_00684 and OMCLBPEP_02972) or (OMCLBPEP_02973 and OMCLBPEP_00684 and OMCLBPEP_01425) | -
Tetracycline transport via TolC system | hydron [periplasm] + tetracycline zwitterion [periplasm] → hydron [cytosol] + tetracycline zwitterion [extracellular space] | several | - | (OMCLBPEP_02973 and OMCLBPEP_00684 and OMCLBPEP_01425) or (OMCLBPEP_02973 and OMCLBPEP_00684 and OMCLBPEP_02972) | -
Methane Transport(extracellular via diffusion) | methane [extracellular space] ⇌ methane [periplasm] | several | - | - | -
2,3-dihydroxypropane 1-sulfonate transport via diffusion | 3-sulfopropanediol(1-) [extracellular space] ⇌ 3-sulfopropanediol(1-) [periplasm] | several | - | OMCLBPEP_04748 | -
2-Deoxy-D-glucose transport via diffusion (extracellular) | 2-deoxy-D-glucopyranose [extracellular space] ⇌ 2-deoxy-D-glucopyranose [periplasm] | several | - | OMCLBPEP_03962 or OMCLBPEP_02793 or OMCLBPEP_01654 or OMCLBPEP_03498 | -
sulphoquinovose transport via diffusion | 6-sulfo-alpha-D-quinovose(1-) [extracellular space] ⇌ 6-sulfo-alpha-D-quinovose(1-) [periplasm] | several | - | OMCLBPEP_04748 | -
Cob(1)alamin transport via ton system (extermal) | cob(I)alamin(1-) [extracellular space] + hydron [periplasm] → cob(I)alamin(1-) [periplasm] + hydron [cytosol] | several | - | OMCLBPEP_03798 and OMCLBPEP_00710 and OMCLBPEP_00709 and OMCLBPEP_04649 | -
Cobinamide transport via ton system (extermal) | cobinamide [extracellular space] + hydron [periplasm] → cobinamide [periplasm] + hydron [cytosol] | several | - | OMCLBPEP_03798 and OMCLBPEP_00710 and OMCLBPEP_00709 and OMCLBPEP_04649 | -
Ai2 transport, outer membrane | (2R,4S)-2-methyltetrahydrofuran-2,3,3,4-tetrol [extracellular space] ⇌ (2R,4S)-2-methyltetrahydrofuran-2,3,3,4-tetrol [periplasm] | several | - | OMCLBPEP_01654 or OMCLBPEP_03498 or OMCLBPEP_02793 or OMCLBPEP_03962 | -
cesium transport via diffusion | caesium(1+) [extracellular space] ⇌ caesium(1+) [periplasm] | several | - | OMCLBPEP_03498 or OMCLBPEP_01654 or OMCLBPEP_02793 or OMCLBPEP_03962 | -
Adenosylcobalimin transport via ton system (extermal) | cobamamide [extracellular space] + hydron [periplasm] → cobamamide [periplasm] + hydron [cytosol] | several | - | OMCLBPEP_03798 and OMCLBPEP_00710 and OMCLBPEP_00709 and OMCLBPEP_04649 | -
methylphosphonic acid transport via diffusion (extracellular to periplasm) | methylphosphonate(1-) [extracellular space] ⇌ methylphosphonate(1-) [periplasm] | several | - | OMCLBPEP_03498 or OMCLBPEP_02793 or OMCLBPEP_01654 or OMCLBPEP_03962 | -
p-aminobenzoyl glutamate transport via diffusion (extracellular to periplasm) | N-(4-aminobenzoyl)-L-glutamate [extracellular space] ⇌ N-(4-aminobenzoyl)-L-glutamate [periplasm] | several | - | OMCLBPEP_02793 or OMCLBPEP_03962 or OMCLBPEP_01654 or OMCLBPEP_03498 | -
Novobiocin transport via TolC system | hydron [periplasm] + novobiocin [periplasm] → hydron [cytosol] + novobiocin [extracellular space] | several | - | (OMCLBPEP_02973 and OMCLBPEP_00684 and OMCLBPEP_01425) or (OMCLBPEP_02973 and OMCLBPEP_00684 and OMCLBPEP_02972) | -
Novobiocin transport via diffusion (extracellular to periplasm) | novobiocin [extracellular space] ⇌ novobiocin [periplasm] | several | - | none (spontaneous) | -
Rifampin transport via TolC system | hydron [periplasm] + rifampicin [periplasm] → hydron [cytosol] + rifampicin [extracellular space] | several | - | (OMCLBPEP_02973 and OMCLBPEP_00684 and OMCLBPEP_02972) or (OMCLBPEP_02973 and OMCLBPEP_00684 and OMCLBPEP_01425) | -
Rifampin transport via diffusion (extracellular to periplasm) | rifampicin [extracellular space] ⇌ rifampicin [periplasm] | several | - | none (spontaneous) | -